A KEGG organism pathway
Organism: Borreliella garinii NMJW1 (Prokaryotes > Bacteria > Spirochaetota > Borreliella)
The steps and any description are KEGG's general ones. This genome's genes are matched to them by orthology.

[Genes]
BgCN_0197: D-alanine--D-alanine ligase [K01921; EC 6.3.2.4]
BgCN_0158: alanine racemase [K01775; EC 5.1.1.1]
BgCN_0309: UDP-N-acetylmuramoylalanyl-D-glutamyl-2,6-diaminopimelate--D-alanyl-D-alanine ligase [K01929; EC 6.3.2.10]
BgCN_0308: phospho-N-acetylmuramoyl-pentapeptide-transferase [K01000; EC 2.7.8.13]
BgCN_0796: undecaprenyldiphospho-muramoylpentapeptide [K02563; EC 2.4.1.227]
BgCN_0600: carboxypeptidase, putative [K07260; EC 3.4.17.14]

The pathway described above: Vancomycin resistance - Borreliella garinii NMJW1
KEGG pathway bgn01502
Class: Human Diseases > Drug resistance: antimicrobial
